One subsystem of R_gnavus (DriesClose/Validation-PaRMMoSaHN), a genome-scale metabolic model of an organism or community that the file does not name: 35 reactions and 5 genes.

1. NAD+ phosphohydrolase, EC 3.6.1.23, 3.6.1.9, 3.6.1.19
   H2O + NAD -> 2 H+ + AMP + Nicotinamide ribonucleotide  (cytosol)
   Genes: BPNJPA_14830

2. ATP:2'-deoxy-5-hydroxymethylcytidine-5'-diphosphate phosphotransferase, EC 2.7.4.6
   ATP + 2'-Deoxy-5-hydroxymethylcytidine-5'-diphosphate <-> ADP + 2'-Deoxy-5-hydroxymethylcytidine-5'-triphosphate  (cytosol)
   Genes: BPNJPA_00845

3. ATP:UDP phosphotransferase, EC 2.7.4.6
   ATP + UDP <-> ADP + UTP  (cytosol)
   Genes: BPNJPA_00845

4. Uridine triphosphate pyrophosphohydrolase, EC 3.6.1.23, 3.6.1.9, 3.6.1.19
   H2O + UTP -> PPi + 2 H+ + UMP  (cytosol)
   Genes: BPNJPA_14830

5. Anaerobic Uridine desoxribonucleotide-triphosphate reductase, EC 1.1.98.6
   H+ + Formate + UTP -> H2O + CO2 + dUTP  (cytosol)
   Genes: BPNJPA_09280

6. dUTP nucleotidohydrolase, EC 3.6.1.23, 3.6.1.9, 3.6.1.19
   H2O + dUTP -> PPi + 2 H+ + dUMP  (cytosol)
   Genes: BPNJPA_14830

7. ATP:dUMP phosphotransferase, EC 2.7.4.12, 2.7.4.13, 2.7.4.9
   H+ + ATP + dUMP <-> ADP + dUDP  (cytosol)

8. ATP:dUDP phosphotransferase, EC 2.7.4.6
   ATP + dUDP <-> ADP + dUTP  (cytosol)
   Genes: BPNJPA_00845

9. 5,10-Methylenetetrahydrofolate:dUMP C-methyltransferase, EC 2.1.1.45
   5-10-Methylenetetrahydrofolate + dUMP -> Dihydrofolate + dTMP  (cytosol)
   Genes: BPNJPA_04730

10. ATP:dTMP phosphotransferase, EC 2.7.4.13, 2.7.4.12
   H+ + ATP + dTMP <-> ADP + dTDP  (cytosol)
   Genes: BPNJPA_08430

11. ATP:dTDP phosphotransferase, EC 2.7.4.6
   ATP + dTDP <-> ADP + TTP  (cytosol)
   Genes: BPNJPA_00845

12. TMDSf, EC 2.1.1.45
   5-10-Methylenetetrahydrofolate + dUMP + FMNH2 <-> H+ + FMN + Tetrahydrofolate + dTMP  (cytosol)
   Genes: BPNJPA_04730

13. FAD nucleotidohydrolase, EC 3.6.1.23, 3.6.1.9, 3.6.1.19
   H2O + FAD -> 2 H+ + AMP + FMN  (cytosol)
   Genes: BPNJPA_14830

14. UDP-glucose glucophosphohydrolase, EC 3.6.1.23, 3.6.1.9, 3.6.1.19
   H2O + UDP-glucose -> 2 H+ + UMP + Glucose-1-phosphate  (cytosol)
   Genes: BPNJPA_14830

15. ATP:GDP phosphotransferase, EC 2.7.4.6
   ATP + GDP <-> ADP + GTP  (cytosol)
   Genes: BPNJPA_00845

16. ATP:nucleoside-diphosphate phosphotransferase, EC 2.7.4.6
   ATP + NDP <-> ADP + NTP  (cytosol)
   Genes: BPNJPA_00845

17. GTP diphosphohydrolase (diphosphate-forming), EC 3.6.1.23, 3.6.1.9, 3.6.1.19
   H2O + GTP -> PPi + 2 H+ + GMP  (cytosol)
   Genes: BPNJPA_14830

18. 3'-phosphoadenylyl-sulfate sulfohydrolase, EC 3.6.1.23, 3.6.1.9, 3.6.1.19
   H2O + 3-phosphoadenylylsulfate -> 2 H+ + Adenosine 3-5-bisphosphate + Sulfate  (cytosol)
   Genes: BPNJPA_14830

19. ATP:CDP phosphotransferase, EC 2.7.4.6
   ATP + CDP <-> ADP + CTP  (cytosol)
   Genes: BPNJPA_00845

20. Anaerobic Cytosine desoxribonucleotide-triphosphate reductase, EC 1.1.98.6
   H+ + Formate + CTP -> H2O + CO2 + dCTP  (cytosol)
   Genes: BPNJPA_09280

21. ATP:dCDP phosphotransferase, EC 2.7.4.6
   ATP + dCDP <-> ADP + dCTP  (cytosol)
   Genes: BPNJPA_00845

22. ATP:IDP phosphotransferase, EC 2.7.4.6
   ATP + IDP <-> ADP + ITP  (cytosol)
   Genes: BPNJPA_00845

23. Inosine 5'-triphosphate pyrophosphohydrolase, EC 3.6.1.23, 3.6.1.9, 3.6.1.19
   H2O + ITP -> PPi + 2 H+ + IMP  (cytosol)
   Genes: BPNJPA_14830

24. ATP:dADP phosphotransferase, EC 2.7.4.6
   ATP + dADP <-> ADP + dATP  (cytosol)
   Genes: BPNJPA_00845

25. ATP:dGDP phosphotransferase, EC 2.7.4.6
   ATP + dGDP <-> ADP + dGTP  (cytosol)
   Genes: BPNJPA_00845

26. 2'-Deoxyguanosine 5'-triphosphate diphosphohydrolase, EC 3.6.1.23, 3.6.1.9, 3.6.1.19
   H2O + dGTP -> PPi + 2 H+ + dGMP  (cytosol)
   Genes: BPNJPA_14830

27. XTP pyrophosphohydrolase, EC 3.6.1.23, 3.6.1.9, 3.6.1.19
   H2O + XTP -> PPi + 2 H+ + XMP  (cytosol)
   Genes: BPNJPA_14830

28. Deamino-NAD+ nucleotidohydrolase, EC 3.6.1.23, 3.6.1.9, 3.6.1.19
   H2O + Deamido-NAD -> 2 H+ + AMP + Nicotinate ribonucleotide  (cytosol)
   Genes: BPNJPA_14830

29. Dephospho-CoA nucleotidohydrolase, EC 3.6.1.23, 3.6.1.9, 3.6.1.19
   H2O + Dephospho-CoA -> 2 H+ + AMP + Phosphopantetheine  (cytosol)
   Genes: BPNJPA_14830

30. ATP:dIDP phosphotransferase, EC 2.7.4.6
   ATP + dIDP <-> ADP + dITP  (cytosol)
   Genes: BPNJPA_00845

31. 2'-Deoxyinosine-5'-triphosphate pyrophosphohydrolase, EC 3.6.1.23, 3.6.1.9, 3.6.1.19
   H2O + dITP -> PPi + 2 H+ + dIMP  (cytosol)
   Genes: BPNJPA_14830

32. Dinucleotide nucleotidohydrolase, EC 3.6.1.23, 3.6.1.9, 3.6.1.19
   H2O + Dinucleotide -> 2 Mononucleotide  (cytosol)
   Genes: BPNJPA_14830

33. inosine triphosphate pyrophosphatase, EC 3.6.1.23, 3.6.1.9, 3.6.1.19
   H2O + 6-Thioinosine-5'-triphosphate -> PPi + H+ + 6-Thioinosine 5'-monophosphate  (cytosol)
   Genes: BPNJPA_14830

34. Anaerobic Adenosine desoxribonucleotide-triphosphate reductase, EC 1.1.98.6
   H+ + ATP + Formate -> H2O + CO2 + dATP  (cytosol)
   Genes: BPNJPA_09280

35. Anaerobic Guanine desoxribonucleotide-triphosphate reductase, EC 1.1.98.6
   H+ + Formate + GTP -> H2O + CO2 + dGTP  (cytosol)
   Genes: BPNJPA_09280

Subsystem: pyrimidine deoxyribonucleotides de novo biosynthesis II